Lactobacillus similis DSM 23365 = JCM 2765 (Tjmoutinho/Lactobacillus): Pyrimidine metabolism
Organism: Secundilactobacillus similis DSM 23365 = JCM 2765
41 reactions and 58 genes.
The model file names no subsystems; reactions are grouped by the subsystem or pathway that their identifiers have in BiGG, VMH, KEGG or MetaCyc, so a group may be only a fragment of its pathway.

1. ATP:CMP phosphotransferase (rxn00364_c), EC 2.7.4.14, 2.7.4.25
   ATP + CMP + H+ <-> ADP + CDP  (cytosol)
   Genes: 1423804_._3_._peg_._1851

2. 2'-Deoxycytidine diphosphate:oxidized-thioredoxin 2'-oxidoreductase (rxn06076_c), EC 1.17.4.1
   CDP + trdrd -> H2O + dCDP + trdox  (cytosol)
   Genes: (1423804_._3_._peg_._3118 or 1423804_._3_._peg_._3119) and 1423804_._3_._peg_._3117 and 1423804_._3_._peg_._4038

3. ATP:dCMP phosphotransferase (rxn01219_c), EC 2.7.4.14, 2.7.4.25
   ATP + H+ + dCMP <-> ADP + dCDP  (cytosol)
   Genes: 1423804_._3_._peg_._1851

4. NADPH:oxidized-thioredoxin oxidoreductase (rxn05289_c), EC 1.6.4.5, 1.8.1.9
   NADPH + H+ + trdox <-> NADP + trdrd  (cytosol)
   Genes: 1423804_._3_._peg_._2451 or 1423804_._3_._peg_._661 or 1423804_._3_._peg_._662 or 1423804_._3_._peg_._876 or 1423804_._3_._peg_._877

5. 2'-Deoxyuridine 5'-triphosphate:oxydized-thioredoxin 2'-oxidoreductase (rxn05235_c), EC 1.17.4.2
   CTP + trdrd -> H2O + dCTP + trdox  (cytosol)
   Genes: 1423804_._3_._peg_._236 or 1423804_._3_._peg_._237

6. 2'-Deoxyuridine 5'-triphosphate:oxydized-thioredoxin 2'-oxidoreductase (rxn05236_c), EC 1.17.4.2
   UTP + trdrd -> H2O + dUTP + trdox  (cytosol)
   Genes: 1423804_._3_._peg_._236 or 1423804_._3_._peg_._237

7. dUTP nucleotidohydrolase (rxn01519_c), EC 3.6.1.19, 3.6.1.23
   H2O + dUTP -> PPi + 2 H+ + dUMP  (cytosol)
   Genes: 1423804_._3_._peg_._4028 or (1423804_._3_._peg_._2065 or 1423804_._3_._peg_._2066)

8. ATP:deoxyuridine 5'-phosphotransferase (rxn01518_c), EC 2.7.1.21
   ATP + Deoxyuridine <-> ADP + H+ + dUMP  (cytosol)
   Genes: 1423804_._3_._peg_._3854

9. ATP:dUMP phosphotransferase (rxn01517_c), EC 2.7.4.4, 2.7.4.9
   ATP + H+ + dUMP <-> ADP + dUDP  (cytosol)
   Genes: 1423804_._3_._peg_._3323 or 1423804_._3_._peg_._3461

10. 5,10-Methylenetetrahydrofolate:dUMP C-methyltransferase (rxn01520_c), EC 2.1.1.45
   5-10-Methylenetetrahydrofolate + dUMP -> dTMP + Dihydrofolate  (cytosol)
   Genes: 1423804_._3_._peg_._1841

11. ATP:thymidine 5'-phosphotransferase (rxn01143_c), EC 2.7.1.21
   ATP + Thymidine <-> ADP + H+ + dTMP  (cytosol)
   Genes: 1423804_._3_._peg_._3854

12. ATP:dTMP phosphotransferase (rxn01513_c), EC 2.7.4.12, 2.7.4.13, 2.7.4.9
   ATP + H+ + dTMP <-> ADP + dTDP  (cytosol)
   Genes: 1423804_._3_._peg_._3106

13. 2'-Deoxyuridine 5'-diphosphate:oxidized-thioredoxin 2'-oxidoreductase (rxn06075_c), EC 1.17.4.1
   UDP + trdrd -> H2O + dUDP + trdox  (cytosol)
   Genes: (1423804_._3_._peg_._3118 or 1423804_._3_._peg_._3119) and 1423804_._3_._peg_._3117 and 1423804_._3_._peg_._4038

14. dCMP aminohydrolase (rxn01217_c), EC 3.5.4.12
   H2O + H+ + dCMP -> NH3 + dUMP  (cytosol)
   Genes: 1423804_._3_._peg_._2230 or 1423804_._3_._peg_._2231

15. (S)-Dihydroorotate amidohydrolase (rxn01465_c), EC 3.5.2.3
   H2O + S-Dihydroorotate <-> H+ + N-Carbamoyl-L-aspartate  (cytosol)
   Genes: 1423804_._3_._peg_._3977

16. ITP:cytidine 5'-phosphotransferase (rxn00707_c), EC 2.7.1.48
   ITP + Cytidine <-> CMP + H+ + IDP  (cytosol)
   Genes: 1423804_._3_._peg_._1851

17. ITP:uridine 5'-phosphotransferase (rxn00715_c), EC 2.7.1.48
   ITP + Uridine <-> H+ + IDP + UMP  (cytosol)
   Genes: 1423804_._3_._peg_._2938

18. GTP:uridine 5'-phosphotransferase (rxn00713_c), EC 2.7.1.48
   GTP + Uridine <-> GDP + H+ + UMP  (cytosol)
   Genes: 1423804_._3_._peg_._2938

19. ATP:UMP phosphotransferase (rxn00119_c), EC 2.7.4.14, 2.7.4.22, 2.7.4.4
   ATP + H+ + UMP <-> ADP + UDP  (cytosol)
   Genes: 1423804_._3_._peg_._1017 or (1423804_._3_._peg_._3323 or 1423804_._3_._peg_._3461)

20. ATP:uridine 5'-phosphotransferase (rxn00709_c), EC 2.7.1.48
   ATP + Uridine <-> ADP + H+ + UMP  (cytosol)
   Genes: 1423804_._3_._peg_._2938

21. GTP:cytidine 5'-phosphotransferase (rxn00369_c), EC 2.7.1.-, 2.7.1.48
   GTP + Cytidine <-> GDP + CMP + H+  (cytosol)
   Genes: 1423804_._3_._peg_._2938

22. 2',3'-Cyclic CMP 3'-nucleotidohydrolase (rxn02762_c), EC 3.1.4.16
   H2O + 2',3'-Cyclic CMP -> H+ + 3'-CMP  (cytosol)
   Genes: 1423804_._3_._peg_._187 or 1423804_._3_._peg_._188

23. 2',3'-Cyclic UMP 3'-nucleotidohydrolase (rxn02522_c), EC 3.1.4.16
   H2O + 2',3'-Cyclic UMP -> H+ + 3'-UMP  (cytosol)
   Genes: 1423804_._3_._peg_._187 or 1423804_._3_._peg_._188

24. UTP:L-glutamine amido-ligase (ADP-forming) (rxn00412_c), EC 6.3.4.2
   H2O + ATP + L-Glutamine + UTP -> ADP + Phosphate + L-Glutamate + CTP + 2 H+  (cytosol)
   Genes: (1423804_._3_._peg_._3293 or 1423804_._3_._peg_._3294 or 1423804_._3_._peg_._3295) or 1423804_._3_._peg_._3981

25. UTP:ammonia ligase(ADP-forming) (rxn00410_c), EC 6.3.4.2
   ATP + NH3 + UTP <-> ADP + Phosphate + CTP + 2 H+  (cytosol)
   Genes: (1423804_._3_._peg_._3293 or 1423804_._3_._peg_._3294 or 1423804_._3_._peg_._3295) or 1423804_._3_._peg_._3981

26. 5-Methylcytosine aminohydrolase (rxn01025_c), EC 3.5.4.1
   H2O + H+ + 5-Methylcytosine -> NH3 + Thymine  (cytosol)
   Genes: 1423804_._3_._peg_._2565

27. hydrogen-carbonate:L-glutamine amido-ligase (ADP-forming, carbamate-phosphorylating) (rxn00414_c), EC 6.3.5.5
   H2O + 2 ATP + L-Glutamine + H2CO3 -> 2 ADP + Phosphate + L-Glutamate + 2 H+ + Carbamoylphosphate  (cytosol)
   Genes: (1423804_._3_._peg_._2424 or 1423804_._3_._peg_._2425 or 1423804_._3_._peg_._2427 or 1423804_._3_._peg_._4045 or 1423804_._3_._peg_._4047) and (1423804_._3_._peg_._2428 or 1423804_._3_._peg_._2429 or 1423804_._3_._peg_._4044)

28. Carbamoyl-phosphate:L-aspartate carbamoyltransferase (rxn01018_c), EC 2.1.3.2
   L-Aspartate + Carbamoylphosphate -> Phosphate + H+ + N-Carbamoyl-L-aspartate  (cytosol)
   Genes: (1423804_._3_._peg_._3975 or 1423804_._3_._peg_._3976) or (1423804_._3_._peg_._3156 or 1423804_._3_._peg_._3157)

29. ATP:cytidine 5'-phosphotransferase (rxn00365_c), EC 2.7.1.-, 2.7.1.213, 2.7.1.48
   ATP + Cytidine <-> ADP + CMP + H+  (cytosol)
   Genes: 1423804_._3_._peg_._2938

30. UTP:cytidine 5'-phosphotransferase (rxn00368_c), EC 2.7.1.48
   UTP + Cytidine <-> UDP + CMP + H+  (cytosol)
   Genes: 1423804_._3_._peg_._2938

31. Deoxycytidine aminohydrolase (rxn01800_c), EC 3.5.4.14, 3.5.4.5
   H2O + H+ + Deoxycytidine -> NH3 + Deoxyuridine  (cytosol)
   Genes: 1423804_._3_._peg_._3315 or 1423804_._3_._peg_._337 or 1423804_._3_._peg_._338

32. deoxyuridine:orthophosphate 2-deoxy-D-ribosyltransferase (rxn01799_c), EC 2.4.2.1, 2.4.2.23, 2.4.2.3
   Phosphate + Deoxyuridine <-> Uracil + deoxyribose-1-phosphate  (cytosol)
   Genes: 1423804_._3_._peg_._144 or 1423804_._3_._peg_._146

33. uracil hydro-lyase (adding D-ribose 5-phosphate;pseudouridine-5'-phosphate-forming) (rxn00776_c), EC 3.2.-.-, 4.2.1.70
   Uracil + ribose-5-phosphate -> H2O + Pseudouridine 5'-phosphate  (cytosol)
   Genes: 1423804_._3_._peg_._1858 and 1423804_._3_._peg_._4042

34. UMP:diphosphate phospho-alpha-D-ribosyltransferase (rxn00711_c), EC 2.4.2.9
   Uracil + PRPP -> PPi + H+ + UMP  (cytosol)
   Genes: 1423804_._3_._peg_._2259 and 1423804_._3_._peg_._4043

35. Uridine:phosphate alpha-D-ribosyltransferase (rxn01366_c), EC 2.4.2.2, 2.4.2.3
   Phosphate + Uridine <-> Uracil + Ribose 1-phosphate  (cytosol)
   Genes: 1423804_._3_._peg_._146

36. Cytidine:orthophosphate alpha-D-ribosyltransferase (rxn01648_c), EC 2.4.2.2
   Phosphate + Cytidine <-> Cytosine + Ribose 1-phosphate  (cytosol)
   Genes: 1423804_._3_._peg_._146

37. Cytosine aminohydrolase (rxn00717_c), EC 3.5.4.1
   H2O + H+ + Cytosine -> NH3 + Uracil  (cytosol)
   Genes: 1423804_._3_._peg_._2565

38. (S)-dihydroorotate:fumarate oxidoreductase (rxn01360_c), EC 1.3.3.1, 1.3.98.1
   O2 + S-Dihydroorotate -> H2O2 + Orotate  (cytosol)
   Genes: 1423804_._3_._peg_._3066 or 1423804_._3_._peg_._3067

39. Orotidine-5'-phosphate:diphosphate phospho-alpha-D-ribosyl-transferase (rxn01362_c), EC 2.4.2.10
   PRPP + Orotate -> PPi + H+ + Orotidylic acid  (cytosol)
   Genes: 1423804_._3_._peg_._868 or 1423804_._3_._peg_._3261

40. orotidine-5'-phosphate carboxy-lyase (UMP-forming) (rxn00710_c), EC 4.1.1.23
   H+ + Orotidylic acid -> CO2 + UMP  (cytosol)
   Genes: 1423804_._3_._peg_._867

41. Cytidine aminohydrolase (rxn01368_c), EC 3.5.4.5
   H2O + H+ + Cytidine -> NH3 + Uridine  (cytosol)
   Genes: 1423804_._3_._peg_._3315 or 1423804_._3_._peg_._337 or 1423804_._3_._peg_._338